Methionine and cysteine metabolism in Helicobacter pylori UM037
Subsystem of AGORA2 Helicobacter pylori UM037, a genome-scale metabolic model of Helicobacter pylori UM037, version 2.01. It holds 11 reactions and 10 genes.
Reactions are grouped by the subsystem they have in other AGORA2 strains.

reaction | equation | compartment | EC | gene rule | PMID
HMR_6515: 3-Mercaptopyruvate:Cyanide Sulfurtransferase | 3-mercaptopyruvate + Sulfite → Pyruvate + thiosulfate(2-) | cytoplasm | 2.8.1.2 | N198_RS13345 or WP_015643796.1 or WP_001155605.1 | -
MCPST: 3-Mercaptopyruvate Sulfurtransferase | hydrogen cyanide + 3-mercaptopyruvate → H+ + Pyruvate + thiocyanate | cytoplasm | 2.8.1.2 | WP_015643796.1 or WP_001155605.1 or N198_RS13345 | -
METSOXR1r: L-methionine-S-oxide reductase, reversible | L-Methionine Sulfoxide + Reduced thioredoxin ⇌ H2O + L-methionine + Oxidized thioredoxin | cytoplasm | 1.8.4.13, 1.8.4.14 | N198_RS16145 | -
METAT: Methionine Adenosyltransferase | ATP + H2O + L-methionine → S-Adenosyl-L-methionine + phosphate + Diphosphate | cytoplasm | 2.5.1.6 | N198_RS11765 | -
RHCCE: S-ribosylhomocysteine cleavage enzyme | S-Ribosyl-L-homocysteine → 4,5-dihydroxy-2,3-pentanedione + L-homocysteine | cytoplasm | 4.4.1.21 | N198_RS12510 | -
CYSTS: Cystathionine Beta-Synthase | L-homocysteine + L-serine → L-cystathionine + H2O | cytoplasm | 4.2.1.22 | 1321939.6.1669_8.peg | -
CYSTGL: Cystathionine G-Lyase | L-cystathionine + H2O → 2-Oxobutanoate + L-cysteine + Ammonium | cytoplasm | 4.4.1.1 | N198_RS12505 | -
CYSDS: Cysteine Desulfhydrase | L-cysteine + H2O → Hydrogen sulfide + Ammonium + Pyruvate | cytoplasm | 4.4.1.1 | N198_RS12505 | -
CYSS: cysteine synthase | O-Acetyl-L-serine + Hydrogen sulfide → Acetate + L-cysteine + H+ | cytoplasm | 2.5.1.47 | 1321939.6.1669_8.peg | -
SERATi: Serine acetyltransferase (EC 2.3.1.30) | Acetyl-CoA + L-serine → O-Acetyl-L-serine + CoA | cytoplasm | 2.3.1.30 | 1321939.6.491_1.peg | -
r0060: L-Serine Ammonia-Lyase Ec:4.3.1.17 | L-serine → Ammonium + Pyruvate | cytoplasm | 4.3.1.17 | N198_RS12070 and N198_RS12070 | -

Genes: N198_RS12505, 1321939.6.1669_8.peg, N198_RS13345, WP_015643796.1, WP_001155605.1, N198_RS11765, N198_RS16145, N198_RS12510, 1321939.6.491_1.peg, N198_RS12070